De Novo Triacylglycerol Biosynthesis TG(i-19:0/i-22:0/12:0) (SMP0110972, PW112015)

Organism: Bos taurus
Category: Metabolic

Description:
A triglyceride (TG, triacylglycerol, TAG, or triacylglyceride) is an ester derived from glycerol and three fatty acids. Triglycerides are the main constituents of body fat in humans and other animals, as well as vegetable fat. They are also present in the blood to enable the bidirectional transference of adipose fat and blood glucose from the liver, and are a major component of human skin oils (Wikipedia). De novo biosynthesis of triglycerides is also known as the phosphatidic acid pathway, and it is mainly associated with the liver and adipose tissue. All membrane-localized enzymes are coloured dark green in the image. First, dihydroxyacetone phosphate (or glycerone phosphate) from glycolysis is used by the cytosolic enzyme glycerol-3-phosphate dehydrogenase [NAD(+)] to synthesize sn-glycerol 3-phosphate. Second, the mitochondrial outer membrane enzyme glycerol-3-phosphate acyltransferase esterifies an acyl-group to the sn-1 position of sn-glycerol 3-phosphate to form 1-acyl-sn-glycerol 3-phosphate (lysophosphatidic acid or LPA). The next three steps are localized to the endoplasmic reticulum membrane. The enzyme 1-acyl-sn-glycerol-3-phosphate acyltransferase converts LPA into phosphatidic acid (1,2-diacyl-sn-glycerol 3-phosphate) by esterifying an acyl-group to the sn-2 position of the glycerol backbone. Next, magnesium-dependent phosphatidate phosphatase catalyzes the conversion of phosphatidic acid into diacylglycerol. Last, the enzyme diacylglycerol O-acyltransferase synthesizes triacylglycerol from diacylglycerol and a fatty acyl-CoA.

Reactions and transport:
1. NADH + Dihydroxyacetone phosphate + Hydrogen Ion => NAD + Glycerol 3-phosphate; catalyst: Glycerol-3-phosphate dehydrogenase [NAD(+)], cytoplasmic (GPD1)
2. Isononadecanoyl-CoA + Glycerol 3-phosphate => Coenzyme A + LPA(i-19:0/0:0); catalyst: Dihydroxyacetone phosphate acyltransferase (GNPAT)
3. Transport: LPA(i-19:0/0:0) [Mitochondrial Outer Membrane] => LPA(i-19:0/0:0) [Endoplasmic Reticulum Membrane]
4. LPA(i-19:0/0:0) + Isodocosanoyl-CoA => Coenzyme A + PA(i-19:0/i-22:0); catalyst: 1-acyl-sn-glycerol-3-phosphate acyltransferase alpha (AGPAT1)
5. Water + PA(i-19:0/i-22:0) => DG(i-19:0/i-22:0/0:0) + Phosphate; catalyst: Lipin 1 (LPIN1)
6. DG(i-19:0/i-22:0/0:0) + Lauroyl-CoA => Coenzyme A + TG(i-19:0/i-22:0/12:0); catalyst: Diacylglycerol O-acyltransferase 1 (DGAT1)

Linked pathways:
Glycolysis via Dihydroxyacetone phosphate

Proteins:
Glycerol-3-phosphate dehydrogenase [NAD(+)], cytoplasmic (GPD1, Q5EA88); Dihydroxyacetone phosphate acyltransferase (GNPAT, A4IF87); Lipin 1 (LPIN1, E1BPE8); Diacylglycerol O-acyltransferase 1 (DGAT1, Q8MK44); 1-acyl-sn-glycerol-3-phosphate acyltransferase alpha (AGPAT1, Q95JH2)

Metabolites:
Coenzyme A; DG(i-19:0/i-22:0/0:0); Dihydroxyacetone phosphate; Glycerol 3-phosphate; Hydrogen Ion; Isodocosanoyl-CoA; Isononadecanoyl-CoA; LPA(i-19:0/0:0); Lauroyl-CoA; NAD; NADH; PA(i-19:0/i-22:0); Phosphate; TG(i-19:0/i-22:0/12:0); Water